One subsystem of AGORA2 Escherichia coli E1520, a genome-scale metabolic model of Escherichia coli E1520, version 2.01: 16 reactions and 17 genes.

1. ATP phosphoribosyltransferase, EC 2.4.2.17
   ATP + 5-Phospho-alpha-D-ribose 1-diphosphate -> Diphosphate + 1-(5-Phosphoribosyl)-ATP  (cytosol)
   Genes: 656374.3.1931_1.peg

2. phosphoribosyl-ATP pyrophosphatase, EC 3.6.1.31
   H2O + 1-(5-Phosphoribosyl)-ATP -> H+ + Diphosphate + 1-(5-Phosphoribosyl)-AMP  (cytosol)
   Genes: 656374.3.1938_5_4.peg

3. phosphoribosyl-AMP cyclohydrolase, EC 3.5.4.19
   H2O + 1-(5-Phosphoribosyl)-AMP -> 1-(5-Phosphoribosyl)-5-[(5-phosphoribosylamino)methylideneamino]imidazole-4-carboxamide  (cytosol)
   Genes: 656374.3.1938_5_4.peg

4. 1-(5-phosphoribosyl)-5-[(5-phosphoribosylamino)methylideneamino)imidazole-4-carboxamide isomerase, EC 5.3.1.16
   1-(5-Phosphoribosyl)-5-[(5-phosphoribosylamino)methylideneamino]imidazole-4-carboxamide <-> 5-[(5-phospho-1-deoxyribulos-1-ylamino)methylideneamino]-1-(5-phosphoribosyl)imidazole-4-carboxamide  (cytosol)
   Genes: 656374.3.1936_6.peg

5. Imidazole-glycerol-3-phosphate synthase, EC 2.4.2.-
   L-glutamine + 5-[(5-phospho-1-deoxyribulos-1-ylamino)methylideneamino]-1-(5-phosphoribosyl)imidazole-4-carboxamide -> 5-Amino-1-(5-Phospho-D-ribosyl)imidazole-4-carboxamide + D-erythro-1-(Imidazol-4-yl)glycerol 3-phosphate + L-glutamate + H+  (cytosol)
   Genes: 656374.3.1935_7.peg

6. imidazoleglycerol-phosphate dehydratase, EC 4.2.1.19
   D-erythro-1-(Imidazol-4-yl)glycerol 3-phosphate -> H2O + 3-(Imidazol-4-yl)-2-oxopropyl phosphate  (cytosol)
   Genes: 656374.3.1934_11_8.peg

7. Histidinol-phosphate aminotransferase (EC 2.6.1.9)
   2-Oxoglutarate + L-Histidinol phosphate <-> L-glutamate + 3-(Imidazol-4-yl)-2-oxopropyl phosphate  (cytosol)
   Genes: 656374.3.1933_9.peg

8. formimidoylglutamase, EC 3.5.3.8
   N-Formimidoyl-L-glutamate + H2O + H+ -> Formamide + L-glutamate  (cytosol)
   Genes: ERCG_RS00375

9. histidinol-phosphatase, EC 3.1.3.15
   H2O + L-Histidinol phosphate -> L-Histidinol + phosphate  (cytosol)
   Genes: 656374.3.1934_11_8.peg

10. histidinol dehydrogenase, EC 1.1.1.23
   H2O + L-Histidinol + 2 NAD+ -> 3 H+ + L-histidine + 2 NADH  (cytosol)
   Genes: 656374.3.1932_15.peg

11. Histidine Decarboxylase, EC 4.1.1.22, 4.1.1.28
   H+ + L-histidine -> CO2 + Histamine  (cytosol)
   Genes: ERCG_RS01840 or WP_001005588.1

12. L-histidinol:NAD+ oxidoreductase
   L-Histidinol + NAD+ <-> H+ + L-Histidinal + NADH  (cytosol)
   Genes: (ERCG_RS13635 or WP_001351773.1) or (ERCG_RS13635 or WP_001351773.1)

13. L-histidinal:NAD+ oxidoreductase
   H2O + L-Histidinal + NAD+ -> 2 H+ + L-histidine + NADH  (cytosol)
   Genes: (WP_001351773.1 or ERCG_RS13635) or (WP_001351773.1 or ERCG_RS13635)

14. Imidazole Acetaldeyde Dehydrogenase, EC 1.2.1.3
   H2O + imidazole-4-acetaldehyde + NAD+ -> 2 H+ + imidazol-4-ylacetate + NADH  (cytosol)
   Genes: WP_000115937.1 or WP_000138616.1 or WP_001351935.1

15. iad[c] amidohydrolase, EC 3.5.1.4
   H2O + Indole-3-acetamide -> indole-3-acetate + Ammonium  (cytosol)
   Genes: ERCG_RS22380

16. N-Formyl-L-aspartate amidohydrolase
   H2O + N-Formyl-L-aspartate <-> L-aspartate + Formate  (cytosol)
   Genes: ERCG_RS14920

Subsystem: Histidine metabolism